Fatty acid metabolism - Chlamydia trachomatis L2b/Ams4
KEGG pathway ctls01212
Organism: Chlamydia trachomatis L2b/Ams4 (Prokaryotes > Bacteria > Chlamydiota > Chlamydia)
Genes are placed on KEGG's reference pathway by orthology. The organism may not use every step.
Class: Pathway map

Fatty acid biosynthesis, elongation (module M00083, complete in this genome)
1. Acetyl-[acyl-carrier protein] + Malonyl-[acyl-carrier protein] => Acetoacetyl-[acp]. Acetyl-[acyl-carrier protein] + Malonyl-[acyl-carrier protein] <=> Acetoacetyl-[acp] + CO2 + Acyl-carrier protein (R04355, EC 2.3.1.179). Catalysed by 3-oxoacyl-[acyl-carrier-protein] synthase II: L2BAMS4_00818.
2. Acetoacetyl-[acp] => (3R)-3-Hydroxybutanoyl-[acyl-carrier protein]. (3R)-3-Hydroxybutanoyl-[acyl-carrier protein] + NADP+ <=> Acetoacetyl-[acp] + NADPH + H+ (R04533, EC 1.1.1.100). Catalysed by 3-oxoacyl-[acyl-carrier protein] reductase: L2BAMS4_00243.
3. (3R)-3-Hydroxybutanoyl-[acyl-carrier protein] => But-2-enoyl-[acyl-carrier protein]. (3R)-3-Hydroxybutanoyl-[acyl-carrier protein] <=> But-2-enoyl-[acyl-carrier protein] + H2O (R04428, EC 4.2.1.59). Catalysed by 3-hydroxyacyl-[acyl-carrier-protein] dehydratase: L2BAMS4_00559.
4. But-2-enoyl-[acyl-carrier protein] => Butyryl-[acp]. Butyryl-[acp] + NAD+ <=> But-2-enoyl-[acyl-carrier protein] + NADH + H+ (R04429, EC 1.3.1.9). Catalysed by enoyl-[acyl-carrier protein] reductase I: L2BAMS4_00105. Alternatively: Butyryl-[acp] + NADP+ <=> But-2-enoyl-[acyl-carrier protein] + NADPH + H+ (R04430, EC 1.3.1.10). Catalysed by enoyl-[acyl-carrier protein] reductase I: L2BAMS4_00105.
5. Butyryl-[acp] + Malonyl-[acyl-carrier protein] => 3-Oxohexanoyl-[acp]. Butyryl-[acp] + Malonyl-[acyl-carrier protein] <=> 3-Oxohexanoyl-[acp] + CO2 + Acyl-carrier protein (R04952, EC 2.3.1.179). Catalysed by 3-oxoacyl-[acyl-carrier-protein] synthase II: L2BAMS4_00818.
6. 3-Oxohexanoyl-[acp] => (3R)-3-Hydroxyhexanoyl-[acyl-carrier protein]. (3R)-3-Hydroxyhexanoyl-[acyl-carrier protein] + NADP+ <=> 3-Oxohexanoyl-[acp] + NADPH + H+ (R04953, EC 1.1.1.100). Catalysed by 3-oxoacyl-[acyl-carrier protein] reductase: L2BAMS4_00243.
7. (3R)-3-Hydroxyhexanoyl-[acyl-carrier protein] => trans-Hex-2-enoyl-[acp]. (3R)-3-Hydroxyhexanoyl-[acyl-carrier protein] <=> trans-Hex-2-enoyl-[acp] + H2O (R04954, EC 4.2.1.59). Catalysed by 3-hydroxyacyl-[acyl-carrier-protein] dehydratase: L2BAMS4_00559.
8. trans-Hex-2-enoyl-[acp] => Hexanoyl-[acp]. Hexanoyl-[acp] + NAD+ <=> trans-Hex-2-enoyl-[acp] + NADH + H+ (R04955, EC 1.3.1.9). Catalysed by enoyl-[acyl-carrier protein] reductase I: L2BAMS4_00105. Alternatively: Hexanoyl-[acp] + NADP+ <=> trans-Hex-2-enoyl-[acp] + NADPH + H+ (R04956, EC 1.3.1.10). Catalysed by enoyl-[acyl-carrier protein] reductase I: L2BAMS4_00105.
9. Hexanoyl-[acp] + Malonyl-[acyl-carrier protein] => 3-Oxooctanoyl-[acp]. Hexanoyl-[acp] + Malonyl-[acyl-carrier protein] <=> 3-Oxooctanoyl-[acp] + CO2 + Acyl-carrier protein (R04957, EC 2.3.1.179). Catalysed by 3-oxoacyl-[acyl-carrier-protein] synthase II: L2BAMS4_00818.
10. 3-Oxooctanoyl-[acp] => (3R)-3-Hydroxyoctanoyl-[acyl-carrier protein]. (3R)-3-Hydroxyoctanoyl-[acyl-carrier protein] + NADP+ <=> 3-Oxooctanoyl-[acp] + NADPH + H+ (R04536, EC 1.1.1.100). Catalysed by 3-oxoacyl-[acyl-carrier protein] reductase: L2BAMS4_00243.
11. (3R)-3-Hydroxyoctanoyl-[acyl-carrier protein] => trans-Oct-2-enoyl-[acp]. (3R)-3-Hydroxyoctanoyl-[acyl-carrier protein] <=> trans-Oct-2-enoyl-[acp] + H2O (R04537, EC 4.2.1.59). Catalysed by 3-hydroxyacyl-[acyl-carrier-protein] dehydratase: L2BAMS4_00559.
12. trans-Oct-2-enoyl-[acp] => Octanoyl-[acp]. Octanoyl-[acp] + NAD+ <=> trans-Oct-2-enoyl-[acp] + NADH + H+ (R04958, EC 1.3.1.9). Catalysed by enoyl-[acyl-carrier protein] reductase I: L2BAMS4_00105. Alternatively: Octanoyl-[acp] + NADP+ <=> trans-Oct-2-enoyl-[acp] + NADPH + H+ (R04959, EC 1.3.1.10). Catalysed by enoyl-[acyl-carrier protein] reductase I: L2BAMS4_00105.
13. Octanoyl-[acp] + Malonyl-[acyl-carrier protein] => 3-Oxodecanoyl-[acp]. Octanoyl-[acp] + Malonyl-[acyl-carrier protein] <=> 3-Oxodecanoyl-[acp] + CO2 + Acyl-carrier protein (R04960, EC 2.3.1.179). Catalysed by 3-oxoacyl-[acyl-carrier-protein] synthase II: L2BAMS4_00818.
14. 3-Oxodecanoyl-[acp] => (3R)-3-Hydroxydecanoyl-[acyl-carrier protein]. (3R)-3-Hydroxydecanoyl-[acyl-carrier protein] + NADP+ <=> 3-Oxodecanoyl-[acp] + NADPH (R04534, EC 1.1.1.100). Catalysed by 3-oxoacyl-[acyl-carrier protein] reductase: L2BAMS4_00243.
15. (3R)-3-Hydroxydecanoyl-[acyl-carrier protein] => trans-Dec-2-enoyl-[acp]. (3R)-3-Hydroxydecanoyl-[acyl-carrier protein] <=> trans-Dec-2-enoyl-[acp] + H2O (R04535, EC 4.2.1.59). Catalysed by 3-hydroxyacyl-[acyl-carrier-protein] dehydratase: L2BAMS4_00559.
16. trans-Dec-2-enoyl-[acp] => Decanoyl-[acp]. Decanoyl-[acp] + NAD+ <=> trans-Dec-2-enoyl-[acp] + NADH + H+ (R04961, EC 1.3.1.9). Catalysed by enoyl-[acyl-carrier protein] reductase I: L2BAMS4_00105. Alternatively: Decanoyl-[acp] + NADP+ <=> trans-Dec-2-enoyl-[acp] + NADPH + H+ (R04962, EC 1.3.1.10). Catalysed by enoyl-[acyl-carrier protein] reductase I: L2BAMS4_00105.
17. Decanoyl-[acp] + Malonyl-[acyl-carrier protein] => 3-Oxododecanoyl-[acp]. Decanoyl-[acp] + Malonyl-[acyl-carrier protein] <=> 3-Oxododecanoyl-[acp] + CO2 + Acyl-carrier protein (R04963, EC 2.3.1.179). Catalysed by 3-oxoacyl-[acyl-carrier-protein] synthase II: L2BAMS4_00818.
18. 3-Oxododecanoyl-[acp] => (3R)-3-Hydroxydodecanoyl-[acyl-carrier protein]. (3R)-3-Hydroxydodecanoyl-[acyl-carrier protein] + NADP+ <=> 3-Oxododecanoyl-[acp] + NADPH + H+ (R04964, EC 1.1.1.100). Catalysed by 3-oxoacyl-[acyl-carrier protein] reductase: L2BAMS4_00243.
19. (3R)-3-Hydroxydodecanoyl-[acyl-carrier protein] => trans-Dodec-2-enoyl-[acp]. (3R)-3-Hydroxydodecanoyl-[acyl-carrier protein] <=> trans-Dodec-2-enoyl-[acp] + H2O (R04965, EC 4.2.1.59). Catalysed by 3-hydroxyacyl-[acyl-carrier-protein] dehydratase: L2BAMS4_00559.
20. trans-Dodec-2-enoyl-[acp] => Dodecanoyl-[acyl-carrier protein]. Dodecanoyl-[acyl-carrier protein] + NAD+ <=> trans-Dodec-2-enoyl-[acp] + NADH + H+ (R04724, EC 1.3.1.9). Catalysed by enoyl-[acyl-carrier protein] reductase I: L2BAMS4_00105. Alternatively: Dodecanoyl-[acyl-carrier protein] + NADP+ <=> trans-Dodec-2-enoyl-[acp] + NADPH + H+ (R04725, EC 1.3.1.10). Catalysed by enoyl-[acyl-carrier protein] reductase I: L2BAMS4_00105.
21. Dodecanoyl-[acyl-carrier protein] + Malonyl-[acyl-carrier protein] => 3-Oxotetradecanoyl-[acp]. Dodecanoyl-[acyl-carrier protein] + Malonyl-[acyl-carrier protein] <=> 3-Oxotetradecanoyl-[acp] + CO2 + Acyl-carrier protein (R04726, EC 2.3.1.179). Catalysed by 3-oxoacyl-[acyl-carrier-protein] synthase II: L2BAMS4_00818.
22. 3-Oxotetradecanoyl-[acp] => (3R)-3-Hydroxytetradecanoyl-[acyl-carrier protein]. (3R)-3-Hydroxytetradecanoyl-[acyl-carrier protein] + NADP+ <=> 3-Oxotetradecanoyl-[acp] + NADPH + H+ (R04566, EC 1.1.1.100). Catalysed by 3-oxoacyl-[acyl-carrier protein] reductase: L2BAMS4_00243.
23. (3R)-3-Hydroxytetradecanoyl-[acyl-carrier protein] => trans-Tetradec-2-enoyl-[acp]. (3R)-3-Hydroxytetradecanoyl-[acyl-carrier protein] <=> trans-Tetradec-2-enoyl-[acp] + H2O (R04568, EC 4.2.1.59). Catalysed by 3-hydroxyacyl-[acyl-carrier-protein] dehydratase: L2BAMS4_00559.
24. trans-Tetradec-2-enoyl-[acp] => Tetradecanoyl-[acp]. Tetradecanoyl-[acp] + NAD+ <=> trans-Tetradec-2-enoyl-[acp] + NADH + H+ (R04966, EC 1.3.1.9). Catalysed by enoyl-[acyl-carrier protein] reductase I: L2BAMS4_00105. Alternatively: Tetradecanoyl-[acp] + NADP+ <=> trans-Tetradec-2-enoyl-[acp] + NADPH + H+ (R04967, EC 1.3.1.10). Catalysed by enoyl-[acyl-carrier protein] reductase I: L2BAMS4_00105.
25. Tetradecanoyl-[acp] + Malonyl-[acyl-carrier protein] => 3-Oxohexadecanoyl-[acp]. Tetradecanoyl-[acp] + Malonyl-[acyl-carrier protein] <=> 3-Oxohexadecanoyl-[acp] + CO2 + Acyl-carrier protein (R04968, EC 2.3.1.179). Catalysed by 3-oxoacyl-[acyl-carrier-protein] synthase II: L2BAMS4_00818.
26. 3-Oxohexadecanoyl-[acp] => (3R)-3-Hydroxypalmitoyl-[acyl-carrier protein]. (3R)-3-Hydroxypalmitoyl-[acyl-carrier protein] + NADP+ <=> 3-Oxohexadecanoyl-[acp] + NADPH + H+ (R04543, EC 1.1.1.100). Catalysed by 3-oxoacyl-[acyl-carrier protein] reductase: L2BAMS4_00243.
27. (3R)-3-Hydroxypalmitoyl-[acyl-carrier protein] => trans-Hexadec-2-enoyl-[acp]. (3R)-3-Hydroxypalmitoyl-[acyl-carrier protein] <=> trans-Hexadec-2-enoyl-[acp] + H2O (R04544, EC 4.2.1.59). Catalysed by 3-hydroxyacyl-[acyl-carrier-protein] dehydratase: L2BAMS4_00559.
28. trans-Hexadec-2-enoyl-[acp] => Hexadecanoyl-[acp]. Hexadecanoyl-[acp] + NAD+ <=> trans-Hexadec-2-enoyl-[acp] + NADH + H+ (R04969, EC 1.3.1.9). Catalysed by enoyl-[acyl-carrier protein] reductase I: L2BAMS4_00105. Alternatively: Hexadecanoyl-[acp] + NADP+ <=> trans-Hexadec-2-enoyl-[acp] + NADPH + H+ (R04970, EC 1.3.1.10). Catalysed by enoyl-[acyl-carrier protein] reductase I: L2BAMS4_00105.

Fatty acid biosynthesis, initiation (module M00082, complete in this genome)
1. Acetyl-CoA => Malonyl-CoA. ATP + Acetyl-CoA + HCO3- <=> ADP + Orthophosphate + Malonyl-CoA (R00742, EC 6.4.1.2). Catalysed by acetyl-CoA carboxylase, biotin carboxylase subunit: L2BAMS4_00126; acetyl-CoA carboxylase carboxyl transferase subunit alpha: L2BAMS4_00271; acetyl-CoA carboxylase carboxyl transferase subunit beta: L2BAMS4_00299; acetyl-CoA carboxylase biotin carboxyl carrier protein: L2BAMS4_00125.
2. Malonyl-CoA => Malonyl-[acyl-carrier protein]. Malonyl-CoA + Acyl-carrier protein <=> CoA + Malonyl-[acyl-carrier protein] (R01626, EC 2.3.1.39). Catalysed by [acyl-carrier-protein] S-malonyltransferase: L2BAMS4_00244.
3. From the substrate of step 1: Acetyl-CoA => Acetyl-[acyl-carrier protein]. Reaction R01624. No gene is listed for this step.
4. Acetyl-[acyl-carrier protein] + Malonyl-[acyl-carrier protein] => Acetoacetyl-[acp]. Reaction R04355 (L2BAMS4_00818), as in step 1 of module M00083.
* Alternative to steps 3-4: Acetyl-CoA + Malonyl-[acyl-carrier protein] => Acetoacetyl-[acp]. Acetyl-CoA + Malonyl-[acyl-carrier protein] <=> Acetoacetyl-[acp] + CoA + CO2 (R10707, EC 2.3.1.180). Catalysed by 3-oxoacyl-[acyl-carrier-protein] synthase III: L2BAMS4_00245.

Further reactions
* Hexadecanoyl-[acp] => 3-Oxostearoyl-[acp]. Hexadecanoyl-[acp] + Malonyl-[acyl-carrier protein] <=> 3-Oxostearoyl-[acp] + Acyl-carrier protein + CO2 (R07762, EC 2.3.1.179). Catalysed by 3-oxoacyl-[acyl-carrier-protein] synthase II: L2BAMS4_00818.
* 3-Oxostearoyl-[acp] => (3R)-3-Hydroxyoctadecanoyl-[acyl-carrier protein]. 3-Oxostearoyl-[acp] + NADPH + H+ <=> (3R)-3-Hydroxyoctadecanoyl-[acyl-carrier protein] + NADP+ (R07763, EC 1.1.1.100). Catalysed by 3-oxoacyl-[acyl-carrier protein] reductase: L2BAMS4_00243.
* (3R)-3-Hydroxyoctadecanoyl-[acyl-carrier protein] => (2E)-Octadecenoyl-[acp]. (3R)-3-Hydroxyoctadecanoyl-[acyl-carrier protein] <=> (2E)-Octadecenoyl-[acp] + H2O (R07764, EC 2.3.1.-, 4.2.1.-). Catalysed by 3-hydroxyacyl-[acyl-carrier-protein] dehydratase: L2BAMS4_00559.
* (2E)-Octadecenoyl-[acp] => Octadecanoyl-[acyl-carrier protein]. (2E)-Octadecenoyl-[acp] + NADH + H+ <=> Octadecanoyl-[acyl-carrier protein] + NAD+ (R07765, EC 1.3.1.9). Catalysed by enoyl-[acyl-carrier protein] reductase I: L2BAMS4_00105.

Modules complete in this genome
* Fatty acid biosynthesis, initiation (M00082)
* Fatty acid biosynthesis, elongation (M00083)
